Histidine metabolism - Allobosea sp. NBC_00550
KEGG pathway bow00340
Organism: Allobosea sp. NBC_00550 (Prokaryotes > Bacteria > Alphaproteobacteria > Allobosea)
Projected from a reference pathway through KEGG orthologs, so not all of it need apply to this organism.
Only part of this genome's gene assignments is listed here.
Class: Metabolism > Amino acid metabolism

Histidine biosynthesis, PRPP => histidine (module M00026, complete in this genome):
1. 5-Phospho-alpha-D-ribose 1-diphosphate <=> 1-(5-Phospho-D-ribosyl)-ATP. 1-(5-Phospho-D-ribosyl)-ATP + Diphosphate <=> ATP + 5-Phospho-alpha-D-ribose 1-diphosphate (R01071, EC 2.4.2.17). Catalysed by ATP phosphoribosyltransferase: hisG (NWE53_00225).
2. 1-(5-Phospho-D-ribosyl)-ATP => Phosphoribosyl-AMP. 1-(5-Phospho-D-ribosyl)-ATP + H2O <=> Phosphoribosyl-AMP + Diphosphate (R04035, EC 3.6.1.31). Catalysed by phosphoribosyl-ATP pyrophosphohydrolase: NWE53_19745.
3. Phosphoribosyl-AMP => 5-(5-Phospho-D-ribosylaminoformimino)-1-(5-phosphoribosyl)-imidazole-4-carboxamide. Phosphoribosyl-AMP + H2O <=> 5-(5-Phospho-D-ribosylaminoformimino)-1-(5-phosphoribosyl)-imidazole-4-carboxamide (R04037, EC 3.5.4.19). Catalysed by phosphoribosyl-AMP cyclohydrolase: hisI (NWE53_08445).
4. 5-(5-Phospho-D-ribosylaminoformimino)-1-(5-phosphoribosyl)-imidazole-4-carboxamide <=> N-(5'-Phospho-D-1'-ribulosylformimino)-5-amino-1-(5''-phospho-D-ribosyl)-4-imidazolecarboxamide (R04640, EC 5.3.1.16). Catalysed by phosphoribosylformimino-5-aminoimidazole carboxamide ribotide isomerase: hisA (NWE53_19760).
5. N-(5'-Phospho-D-1'-ribulosylformimino)-5-amino-1-(5''-phospho-D-ribosyl)-4-imidazolecarboxamide => D-erythro-1-(Imidazol-4-yl)glycerol 3-phosphate. N-(5'-Phospho-D-1'-ribulosylformimino)-5-amino-1-(5''-phospho-D-ribosyl)-4-imidazolecarboxamide + L-Glutamine <=> D-erythro-1-(Imidazol-4-yl)glycerol 3-phosphate + 1-(5'-Phosphoribosyl)-5-amino-4-imidazolecarboxamide + L-Glutamate (R04558, EC 4.3.2.10). Catalysed by imidazole glycerol-phosphate synthase subunit HisF: hisF (NWE53_19750); imidazole glycerol-phosphate synthase subunit HisH: hisH (NWE53_19765).
6. D-erythro-1-(Imidazol-4-yl)glycerol 3-phosphate => 3-(Imidazol-4-yl)-2-oxopropyl phosphate. D-erythro-1-(Imidazol-4-yl)glycerol 3-phosphate <=> 3-(Imidazol-4-yl)-2-oxopropyl phosphate + H2O (R03457, EC 4.2.1.19). Catalysed by imidazoleglycerol-phosphate dehydratase: hisB (NWE53_19775).
7. 3-(Imidazol-4-yl)-2-oxopropyl phosphate <=> L-Histidinol phosphate. L-Histidinol phosphate + 2-Oxoglutarate <=> 3-(Imidazol-4-yl)-2-oxopropyl phosphate + L-Glutamate (R03243, EC 2.6.1.9). Catalysed by histidinol-phosphate aminotransferase: hisC (NWE53_25360).
8. L-Histidinol phosphate => L-Histidinol. L-Histidinol phosphate + H2O <=> L-Histidinol + Orthophosphate (R03013, EC 3.1.3.15). Catalysed by histidinol-phosphatase: hisN (NWE53_14510).
9. L-Histidinol => L-Histidinal. L-Histidinol + NAD+ <=> L-Histidinal + NADH + H+ (R03012, EC 1.1.1.23). Catalysed by histidinol dehydrogenase: hisD (NWE53_25025).
10. L-Histidinal => L-Histidine. L-Histidinal + H2O + NAD+ <=> L-Histidine + NADH + H+ (R01163, EC 1.1.1.23). Catalysed by histidinol dehydrogenase: hisD.

Histidine degradation, histidine => N-formiminoglutamate => glutamate (module M00045, complete in this genome):
1. L-Histidine => Urocanate. L-Histidine <=> Urocanate + Ammonia (R01168, EC 4.3.1.3). Catalysed by histidine ammonia-lyase: hutH (NWE53_25665).
2. Urocanate => 4-Imidazolone-5-propanoate. 4-Imidazolone-5-propanoate <=> Urocanate + H2O (R02914, EC 4.2.1.49). Catalysed by urocanate hydratase: NWE53_25655.
3. 4-Imidazolone-5-propanoate => N-Formimino-L-glutamate. 4-Imidazolone-5-propanoate + H2O <=> N-Formimino-L-glutamate (R02288, EC 3.5.2.7). Catalysed by imidazolonepropionase: hutI (NWE53_25670).
4. N-Formimino-L-glutamate => N-Formyl-L-glutamate. Reaction R02286.
5. N-Formyl-L-glutamate => L-Glutamate. N-Formyl-L-glutamate + H2O <=> Formate + L-Glutamate (R00525, EC 3.5.1.68). Catalysed by N-formylglutamate deformylase: hutG (NWE53_25660).

Further reactions:
  L-Glutamate + L-Cysteine => gamma-L-Glutamyl-L-cysteine. ATP + L-Glutamate + L-Cysteine <=> ADP + Orthophosphate + gamma-L-Glutamyl-L-cysteine (R00894, EC 6.3.2.2). Catalysed by glutamate---cysteine ligase: NWE53_26090.
  N-Methylhistamine => Methylimidazole acetaldehyde. N-Methylhistamine + H2O + Oxygen <=> Methylimidazole acetaldehyde + Ammonia + Hydrogen peroxide (R04674, EC 1.4.3.4). Catalysed by monoamine oxidase: NWE53_08865.

Modules complete in this genome:
  Histidine biosynthesis, PRPP => histidine (M00026)
  Histidine degradation, histidine => N-formiminoglutamate => glutamate (M00045)
